# Lipoic acid metabolism - Anaeromyxobacter dehalogenans 2CP-C
KEGG pathway ade00785
Organism: Anaeromyxobacter dehalogenans 2CP-C (Prokaryotes > Bacteria > Myxococcota > Anaeromyxobacter)
Derived from the reference map by orthology, which does not show that the pathway is active here.
Class: Metabolism > Metabolism of cofactors and vitamins

[Pyruvate oxidation, pyruvate => acetyl-CoA (module M00307, complete in this genome)]
Step 1: Pyruvate + Thiamin diphosphate => 2-(alpha-Hydroxyethyl)thiamine diphosphate. Pyruvate + Thiamin diphosphate <=> 2-(alpha-Hydroxyethyl)thiamine diphosphate + CO2 (R00014, EC 1.2.4.1). Catalysed by pyruvate dehydrogenase E1 component subunit alpha: Adeh_1827, Adeh_2441; pyruvate dehydrogenase E1 component subunit beta: Adeh_1826; pyruvate dehydrogenase E1 component: Adeh_2130.
Step 2: 2-(alpha-Hydroxyethyl)thiamine diphosphate + Enzyme N6-(lipoyl)lysine <=> [Dihydrolipoyllysine-residue acetyltransferase] S-acetyldihydrolipoyllysine + Thiamin diphosphate (R03270, EC 1.2.4.1). Catalysed by pyruvate dehydrogenase E1 component subunit alpha: Adeh_1827, Adeh_2441; pyruvate dehydrogenase E1 component subunit beta: Adeh_1826; pyruvate dehydrogenase E1 component: Adeh_2130.
Step 3: [Dihydrolipoyllysine-residue acetyltransferase] S-acetyldihydrolipoyllysine => Acetyl-CoA + Enzyme N6-(dihydrolipoyl)lysine. Acetyl-CoA + Enzyme N6-(dihydrolipoyl)lysine <=> CoA + [Dihydrolipoyllysine-residue acetyltransferase] S-acetyldihydrolipoyllysine (R02569, EC 2.3.1.12). Catalysed by pyruvate dehydrogenase E2 component (dihydrolipoyllysine-residue acetyltransferase): Adeh_1825, Adeh_2131.
- Alternative to steps 1-3: Pyruvate => Acetyl-CoA. Pyruvate + CoA + NAD+ <=> Acetyl-CoA + CO2 + NADH + H+ (R00209, EC 1.2.1.104). Catalysed by pyruvate dehydrogenase E1 component subunit alpha: Adeh_1827, Adeh_2441; pyruvate dehydrogenase E1 component subunit beta: Adeh_1826; pyruvate dehydrogenase E1 component: Adeh_2130; dihydrolipoyl dehydrogenase: Adeh_1822; pyruvate dehydrogenase E2 component (dihydrolipoyllysine-residue acetyltransferase): Adeh_1825, Adeh_2131. Alternatively: 2 Reduced ferredoxin + Acetyl-CoA + CO2 + 2 H+ <=> 2 Oxidized ferredoxin + Pyruvate + CoA (R01196, EC 1.2.7.1). Catalysed by pyruvate-ferredoxin/flavodoxin oxidoreductase: Adeh_0218. Alternatively: Pyruvate + CoA + Oxidized flavodoxin <=> Acetyl-CoA + CO2 + Reduced flavodoxin (R10866, EC 1.2.8.1). Catalysed by pyruvate-ferredoxin/flavodoxin oxidoreductase: Adeh_0218.
Step 4: Enzyme N6-(dihydrolipoyl)lysine <=> Enzyme N6-(lipoyl)lysine. Enzyme N6-(dihydrolipoyl)lysine + NAD+ <=> Enzyme N6-(lipoyl)lysine + NADH + H+ (R07618, EC 1.8.1.4). Catalysed by dihydrolipoyl dehydrogenase: Adeh_1822.

[Lipoic acid biosynthesis, plants and bacteria, octanoyl-ACP => dihydrolipoyl-E2/H (module M00881, complete in this genome)]
Step 1: Octanoyl-[acp] => [Lipoyl-carrier protein E2]-N6-octanoyl-L-lysine. Octanoyl-[acp] + Lipoyl-carrier protein E2 <=> [Lipoyl-carrier protein E2]-N6-octanoyl-L-lysine + Acyl-carrier protein (R12427, EC 2.3.1.181). Catalysed by lipoyl(octanoyl) transferase: Adeh_1821.
Step 2: [Lipoyl-carrier protein E2]-N6-octanoyl-L-lysine => Enzyme N6-(dihydrolipoyl)lysine. [Lipoyl-carrier protein E2]-N6-octanoyl-L-lysine + [Fe-S] cluster scaffold protein carrying a [4Fe-4S]2+ cluster + 2 S-Adenosyl-L-methionine + 2 Reduced [2Fe-2S] ferredoxin + 8 H+ <=> Enzyme N6-(dihydrolipoyl)lysine + [Fe-S] cluster scaffold protein + 2 Hydrogen sulfide + 4 Fe2+ + 2 L-Methionine + 2 5'-Deoxyadenosine + 2 Oxidized [2Fe-2S] ferredoxin (R12423, EC 2.8.1.8). Catalysed by lipoyl synthase: Adeh_1828.
Step 3: From the substrate of step 1: Octanoyl-[acp] => [Glycine cleavage system H]-N6-octanoyl-L-lysine. Octanoyl-[acp] + Glycine cleavage system H <=> [Glycine cleavage system H]-N6-octanoyl-L-lysine + Acyl-carrier protein (R12428, EC 2.3.1.181). Catalysed by lipoyl(octanoyl) transferase: Adeh_1821.
Step 4: [Glycine cleavage system H]-N6-octanoyl-L-lysine => Dihydrolipoylprotein. [Glycine cleavage system H]-N6-octanoyl-L-lysine + [Fe-S] cluster scaffold protein carrying a [4Fe-4S]2+ cluster + 2 S-Adenosyl-L-methionine + 2 Reduced [2Fe-2S] ferredoxin + 8 H+ <=> Dihydrolipoylprotein + [Fe-S] cluster scaffold protein + 2 Hydrogen sulfide + 4 Fe2+ + 2 L-Methionine + 2 5'-Deoxyadenosine + 2 Oxidized [2Fe-2S] ferredoxin (R12424, EC 2.8.1.8). Catalysed by lipoyl synthase: Adeh_1828.

[Glycine cleavage system (module M00621, complete in this genome)]
Step 1: Glycine + Lipoylprotein <=> [Protein]-S8-aminomethyldihydrolipoyllysine + CO2 (R03425, EC 1.4.4.2). Catalysed by glycine cleavage system P protein (glycine dehydrogenase) subunit 1: Adeh_1243; glycine cleavage system P protein (glycine dehydrogenase) subunit 2: Adeh_1242.
Step 2: [Protein]-S8-aminomethyldihydrolipoyllysine + Tetrahydrofolate <=> Dihydrolipoylprotein + 5,10-Methylenetetrahydrofolate + Ammonia (R04125, EC 2.1.2.10). Catalysed by glycine cleavage system T protein (aminomethyltransferase): Adeh_1245.
Step 3: Dihydrolipoylprotein <=> Lipoylprotein. Dihydrolipoylprotein + NAD+ <=> Lipoylprotein + NADH + H+ (R03815, EC 1.8.1.4). Catalysed by dihydrolipoyl dehydrogenase: Adeh_1822.
Step 4: From the substrate of step 2: Glycine + Tetrahydrofolate => Ammonia + 5,10-Methylenetetrahydrofolate. Glycine + Tetrahydrofolate + NAD+ <=> 5,10-Methylenetetrahydrofolate + Ammonia + CO2 + NADH + H+ (R01221, EC 1.4.1.27). Catalysed by glycine cleavage system P protein (glycine dehydrogenase) subunit 1: Adeh_1243; glycine cleavage system P protein (glycine dehydrogenase) subunit 2: Adeh_1242; dihydrolipoyl dehydrogenase: Adeh_1822; glycine cleavage system T protein (aminomethyltransferase): Adeh_1245; glycine cleavage system H protein: Adeh_1244, Adeh_2003, Adeh_2005, Adeh_2307, Adeh_4119.

[Further reactions]
- 2-Oxoglutarate + Thiamin diphosphate => 3-Carboxy-1-hydroxypropyl-ThPP. 2-Oxoglutarate + Thiamin diphosphate <=> 3-Carboxy-1-hydroxypropyl-ThPP + CO2 (R00621, EC 1.2.4.2). Catalysed by 2-oxoglutarate dehydrogenase E1 component: Adeh_0781.
- 3-Carboxy-1-hydroxypropyl-ThPP + Enzyme N6-(lipoyl)lysine <=> [Dihydrolipoyllysine-residue succinyltransferase] S-succinyldihydrolipoyllysine + Thiamin diphosphate (R03316, EC 1.2.4.2). Catalysed by 2-oxoglutarate dehydrogenase E1 component: Adeh_0781.
- [Dihydrolipoyllysine-residue succinyltransferase] S-glutaryldihydrolipoyllysine => Enzyme N6-(dihydrolipoyl)lysine + Glutaryl-CoA. Glutaryl-CoA + Enzyme N6-(dihydrolipoyl)lysine <=> CoA + [Dihydrolipoyllysine-residue succinyltransferase] S-glutaryldihydrolipoyllysine (R02571, EC 2.3.1.61). Catalysed by 2-oxoglutarate dehydrogenase E2 component (dihydrolipoamide succinyltransferase): Adeh_0782.
- [Dihydrolipoyllysine-residue succinyltransferase] S-succinyldihydrolipoyllysine => Succinyl-CoA + Enzyme N6-(dihydrolipoyl)lysine. Succinyl-CoA + Enzyme N6-(dihydrolipoyl)lysine <=> CoA + [Dihydrolipoyllysine-residue succinyltransferase] S-succinyldihydrolipoyllysine (R02570, EC 2.3.1.61). Catalysed by 2-oxoglutarate dehydrogenase E2 component (dihydrolipoamide succinyltransferase): Adeh_0782.

[Modules complete in this genome]
- Glycine cleavage system (M00621)
- Pyruvate oxidation, pyruvate => acetyl-CoA (M00307)
- Lipoic acid biosynthesis, plants and bacteria, octanoyl-ACP => dihydrolipoyl-E2/H (M00881)
